One subsystem of AGORA2 Streptococcus agalactiae GB00561, a genome-scale metabolic model of Streptococcus agalactiae GB00561, version 2.01: 4 reactions and 9 genes.

reaction | equation | compartment | EC | gene rule | PMID
3, 4-Dihydroxyphenylethyleneglycol:NAD+ Oxidoreductase | 3,4-Dihydroxymandelaldehyde + proton + Nicotinamide adenine dinucleotide - reduced <=> 3,4-Dihydroxyphenylethyleneglycol + Nicotinamide adenine dinucleotide | cytosol | 1.1.1.1 | SAG0330_RS113855 or WP_001200713.1 or SAG0330_RS113860 or SAG0330_RS118905 | -
PrephenateNADP+ oxidoreductase(decarboxylating) | Nicotinamide adenine dinucleotide phosphate + Prephenate => 3-(4-hydroxyphenyl)pyruvate + Carbon dioxide + Nicotinamide adenine dinucleotide phosphate - reduced | cytosol | 1.3.1.13 | WP_000774716.1 | -
Tyrosine Transaminase | 2-Oxoglutarate + L-tyrosine <=> 3-(4-hydroxyphenyl)pyruvate + L-glutamate | cytosol | 2.6.1.1, 2.6.1.5, 2.6.1.57, 2.6.1.9 | 1154921.3.1868_18.peg or 1154921.3.688_21.peg | -
ATP:[protein]-L-tyrosine O-phosphotransferase (receptor-type) | ATP + proton + Protein tyrosine <=> Protein Tyrosine Phosphate + ADP | cytosol | - | WP_001215128.1 or WP_000002567.1 | -

Subsystem: Tyrosine metabolism